EMBL GEMs Hungatella hathewayi DSM 13479: Xylan Metabolism
Organism: Hungatella hathewayi DSM 13479
4 reactions and 3 genes.
The model file names no subsystems; reactions are grouped by the subsystem or pathway that their identifiers have in BiGG, VMH, KEGG or MetaCyc, so a group may be only a fragment of its pathway.

reaction | equation | compartment | EC | gene rule | PMID
GLCURS1: Alpha-glucuronidase, de-branching xylan | H2O + Xylan (4 backbone units, 1 glcur side chain) <-> D-Glucuronate + Xylotetraose | cytosol | - | NQ487_RS16885 [WP_006776891_1] | -
XYLOS1: Exo-xylosidase | 3 H2O + Xylotetraose <-> 4 D-Xylose | cytosol | - | NQ487_RS30155 [WP_006772018_1] or NQ487_RS23215 [WP_039890928_1] | -
XYLOS2: Exo-xylosidase | 2 H2O + Xylotriose <-> 3 D-Xylose | cytosol | - | NQ487_RS30155 [WP_006772018_1] or NQ487_RS23215 [WP_039890928_1] | -
XYLOS3: Exo-xylosidase | H2O + Xylobiose <-> 2 D-Xylose | cytosol | - | NQ487_RS30155 [WP_006772018_1] or NQ487_RS23215 [WP_039890928_1] | -

Genes: NQ487_RS16885, NQ487_RS30155, NQ487_RS23215